Vitamin B6 metabolism in an organism or community that the file does not name
Subsystem of Seed170187_1_SEED_model (streppneumo/isp), a genome-scale metabolic model of an organism or community that the file does not name. It holds 4 reactions and 5 genes.
The model file names no subsystems; reactions are grouped by the subsystem or pathway that their identifiers have in BiGG, VMH, KEGG or MetaCyc, so a group may be only a fragment of its pathway.

1. rxn05116 (rxn05116_c0)
   H+ + 2-Amino-3-oxo-4-phosphonooxybutyrate => CO2 + 3-Amino-2-oxopropyl phosphate  (cytosol)
   Genes: 0000000.0.peg.0

2. rxn05144 (rxn05144_c0)
   D-Ribulose5-phosphate + Glyceraldehyde3-phosphate + L-Glutamine => 2 H+ + Pyridoxal phosphate + Phosphate + 3 H2O + L-Glutamate  (cytosol)
   Genes: 0000000.0.peg.1368 and 0000000.0.peg.1369

3. O-Phospho-4-hydroxy-L-threonine phospho-lyase (adding water) (rxn03446_c0), EC 4.2.3.1
   H2O + 4-(Phosphonooxy)-threonine => 4-Hydroxy-L-threonine + H+ + Phosphate  (cytosol)
   Genes: 0000000.0.peg.1936

4. D-erythrose 4-phosphate:NAD+ oxidoreductase (rxn01331_c0), EC 1.2.1.72
   D-Erythrose4-phosphate + H2O + NAD <=> 2 H+ + NADH + 4-Phosphoerythronate  (cytosol)
   Genes: 0000000.0.peg.1886